One subsystem of filtered-Reactions.tbl (DriesClose/Validation-PaRMMoSaHN), a genome-scale metabolic model of an organism or community that the file does not name: 6 reactions and 3 genes.

reaction | equation | compartment | EC | gene rule | PMID
2-dehydropantoate formaldehyde-lyase (3-methyl-2-oxobutanoate-forming) | Formaldehyde + 3-Methyl-2-oxobutanoate -> 2-Dehydropantoate | cytosol | 2.1.2.11 | EGBHEG_04390 | -
5,10-Methylenetetrahydrofolate:3-methyl-2-oxobutanoate hydroxymethyltransferase | H2O + 5-10-Methylenetetrahydrofolate + 3-Methyl-2-oxobutanoate <-> Tetrahydrofolate + 2-Dehydropantoate | cytosol | 2.1.2.11 | EGBHEG_04390 | -
(R)-Pantoate:beta-alanine ligase (AMP-forming) | ATP + beta-Alanine + Pantoate -> PPi + 2 H+ + AMP + PAN | cytosol | 6.3.2.1 | EGBHEG_04385 | -
ATP:pantothenate 4'-phosphotransferase | ATP + PAN -> H+ + ADP + 4-phosphopantothenate | cytosol | 2.7.1.33 | EGBHEG_22590 | -
ATP:pantothenate 4'-phosphotransferase | ATP + Pantetheine -> H+ + ADP + Phosphopantetheine | cytosol | 2.7.1.33 | EGBHEG_22590 | -
ATP:pantothenate 4'-phosphotransferase | ATP + N-Pantothenoylcysteine -> H+ + ADP + (R)-4'-Phosphopantothenoyl-L-cysteine | cytosol | 2.7.1.33 | EGBHEG_22590 | -

Subsystem: phosphopantothenate biosynthesis I